AGORA2 Bifidobacterium dentium ATCC 27678: Heme synthesis
Organism: Bifidobacterium dentium ATCC 27678
6 reactions.

- Fe2+ + Protoporphyrin => 2 H+ + Protoheme in the cytosol. Ferrochelatase, Cytosol, no gene assigned.
- L-Glutamate 1-semialdehyde <=> 5-Amino-4-oxopentanoate in the cytosol. glutamate-1-semialdehyde aminotransferase (EC 5.4.3.8), no gene assigned.
- 2 5-Amino-4-oxopentanoate => 2 H2O + H+ + Porphobilinogen in the cytosol. Porphobilinogen Synthase (EC 4.2.1.24), no gene assigned.
- H2O + 4 Porphobilinogen => Hydroxymethylbilane + 4 Ammonium in the cytosol. Hydroxymethylbilane Synthase (EC 2.5.1.61, 4.3.1.8), no gene assigned.
- Hydroxymethylbilane => H2O + Uroporphyrinogen III in the cytosol. Uroporphyrinogen-Iii Synthase (EC 4.2.1.75), no gene assigned.
- 4 H+ + Uroporphyrinogen III => 4 CO2 + Coproporphyrinogen III in the cytosol. Uroporphyrinogen Decarboxylase (Uroporphyrinogen Iii) (EC 4.1.1.37), no gene assigned.